Path2Models BMID000000142354: Fatty acid elongation
Organism: Bacillus thuringiensis Bt407
14 reactions and 7 genes.
The model assigns no subsystems; reactions are grouped by the KEGG pathway of their KEGG reaction, so a group may be only a fragment of its pathway. Arrows are two-way because the pipeline did not curate directions.

- CoA + 3-oxohexanoyl-CoA <-> acetyl-CoA(4-) + butanoyl-CoA in the intracellular. butanoyl-CoA:acetyl-CoA C-butanoyltransferase (EC 2.3.1.155, 2.3.1.16, 2.3.1.9), encoded by BTB_c37060 or BTB_c41580 or BTB_c55460.
- H(+) + NADH(2-) + 3-oxohexanoyl-CoA <-> (S)-3-hydroxyhexanoyl-CoA + NAD(+) in the intracellular. (S)-hydroxyhexanoyl-CoA:NAD+ oxidoreductase (EC 1.1.1.211, 1.1.1.35), encoded by BTB_c52320.
- H2O + trans-hex-2-enoyl-CoA <-> (S)-3-hydroxyhexanoyl-CoA in the intracellular. (S)-Hydroxyhexanoyl-CoA hydro-lyase (EC 4.2.1.-, 4.2.1.17, 4.2.1.74), encoded by BTB_c46720.
- H(+) + NADH(2-) + 3-oxooctanoyl-CoA <-> (S)-3-hydroxyoctanoyl-CoA + NAD(+) in the intracellular. (S)-hydroxyoctanoyl-CoA:NAD+ oxidoreductase (EC 1.1.1.211, 1.1.1.35), encoded by BTB_c52320.
- H2O + trans-oct-2-enoyl-CoA <-> (S)-3-hydroxyoctanoyl-CoA in the intracellular. (S)-Hydroxyoctanoyl-CoA hydro-lyase (EC 4.2.1.17, 4.2.1.74), encoded by BTB_c46720.
- H(+) + NADH(2-) + 3-oxodecanoyl-CoA <-> (S)-3-hydroxydecanoyl-CoA + NAD(+) in the intracellular. (S)-hydroxydecanoyl-CoA:NAD+ oxidoreductase (EC 1.1.1.211, 1.1.1.35), encoded by BTB_c52320.
- H2O + trans-dec-2-enoyl-CoA <-> (S)-3-hydroxydecanoyl-CoA in the intracellular. (S)-Hydroxydecanoyl-CoA hydro-lyase (EC 4.2.1.17, 4.2.1.74), encoded by BTB_c46720.
- H(+) + NADH(2-) + 3-oxolauroyl-CoA <-> (S)-3-hydroxylauroyl-CoA + NAD(+) in the intracellular. (S)-3-hydroxydodecanoyl-CoA:NAD+ oxidoreductase (EC 1.1.1.211, 1.1.1.35), encoded by BTB_c52320.
- H2O + trans-dodec-2-enoyl-CoA(4-) <-> (S)-3-hydroxylauroyl-CoA in the intracellular. (S)-3-Hydroxydodecanoyl-CoA hydro-lyase (EC 4.2.1.17, 4.2.1.74), encoded by BTB_c46720.
- H(+) + NADH(2-) + 3-oxotetradecanoyl-CoA <-> (S)-3-hydroxytetradecanoyl-CoA + NAD(+) in the intracellular. (S)-3-Hydroxytetradecanoyl-CoA:NAD+ oxidoreductase (EC 1.1.1.211, 1.1.1.35), encoded by BTB_c52320.
- H2O + trans-tetradec-2-enoyl-CoA <-> (S)-3-hydroxytetradecanoyl-CoA in the intracellular. (S)-3-Hydroxytetradecanoyl-CoA hydro-lyase (EC 4.2.1.17, 4.2.1.74), encoded by BTB_c46720.
- H(+) + NADH(2-) + 3-oxopalmitoyl-CoA(4-) <-> NAD(+) + (S)-3-hydroxypalmitoyl-CoA in the intracellular. (S)-3-Hydroxyhexadecanoyl-CoA:NAD+ oxidoreductase (EC 1.1.1.211, 1.1.1.35), encoded by BTB_c52320.
- H2O + (E)-hexadec-2-enoyl-CoA <-> (S)-3-hydroxypalmitoyl-CoA in the intracellular. (S)-3-Hydroxyhexadecanoyl-CoA hydro-lyase (EC 4.2.1.17, 4.2.1.74), encoded by BTB_c46720.
- H2O + palmitoyl-CoA <-> H(+) + palmitate + CoA in the intracellular. Palmitoyl-CoA hydrolase (EC 3.1.2.2, 3.1.2.22), encoded by BTB_c11560 or BTB_c46740.

Genes: BTB_c37060, BTB_c41580, BTB_c55460, BTB_c52320, BTB_c46720, BTB_c11560, BTB_c46740